Riboflavin metabolism in Corynebacterium pseudotuberculosis Cp162
Subsystem of Path2Models BMID000000142446, a genome-scale metabolic model of Corynebacterium pseudotuberculosis Cp162. It holds 11 reactions and 6 genes.
The model assigns no subsystems; reactions are grouped by the KEGG pathway of their KEGG reaction, so a group may be only a fragment of its pathway. Arrows are two-way because the pipeline did not curate directions.

reaction | equation | compartment | EC | gene rule | PMID
MNXR55426_i: ATP:FMN adenylyltransferase | H(+) + ATP + flavin mononucleotide ⇌ diphosphate(3-) + FAD | intracellular | 2.7.7.2 | Cp162_1269 | -
MNXR2835_i: GTP 7,8-8,9-dihydrolase (diphosphate-forming) | 3 H2O + GTP ⇌ 2 H(+) + diphosphate(3-) + formate + 2,5-diamino-4-hydroxy-6-(5-phosphonatoribosylamino)pyrimidine(3-) | intracellular | 3.5.4.25 | Cp162_1111 | -
MNXR1583_i: 2,5-Diamino-6-hydroxy-4-(5-phosphoribosylamino)-pyrimidine 2-aminohydrolase | H(+) + H2O + 2,5-diamino-4-hydroxy-6-(5-phosphonatoribosylamino)pyrimidine(3-) ⇌ NH4(+) + 5-amino-6-(5-phospho-D-ribosylamino)uracil | intracellular | 3.5.4.26 | Cp162_1113 | -
MNXR745_i: 5-amino-6-(5-phosphoribitylamino)uracil:NADP+ 1'-oxidoreductase | H(+) + 5-amino-6-(5-phospho-D-ribosylamino)uracil + NADPH ⇌ 5-amino-6-(5-phospho-D-ribitylamino)uracil + NADP(+) | intracellular | 1.1.1.193 | Cp162_1113 | -
MNXR55424_i: FMNH2:NADP+ oxidoreductase | 2 H(+) + flavin mononucleotide + NADPH ⇌ FMNH2 + NADP(+) | intracellular | 1.5.1.-, 1.5.1.29, 1.5.1.38, 1.5.1.39 | Cp162_1235 | -
MNXR55427_i: FMNH2:NAD+ oxidoreductase | 2 H(+) + NADH(2-) + flavin mononucleotide ⇌ FMNH2 + NAD(+) | intracellular | 1.5.1.-, 1.5.1.29, 1.5.1.39, 1.5.1.41, 1.5.1.42 | Cp162_1235 | -
MNXR55201_i: D-ribulose 5-phosphate formate-lyase (L-3,4-dihydroxybutan-2-one 4-phosphate-forming) | H(+) + 1-deoxy-L-glycero-tetrulose 4-phosphate + formate ⇌ D-ribulose 5-phosphate(2-) | intracellular | 4.1.99.12 | Cp162_1111 | -
MNXR55877_i: ATP:riboflavin 5'-phosphotransferase | H(+) + flavin mononucleotide + ADP ⇌ riboflavin + ATP | intracellular | 2.7.1.26 | Cp162_1269 | -
MNXR4584_i: 6,7-Dimethyl-8-(1-D-ribityl)lumazine:6,7-dimethyl-8-(1-D-ribityl)lumazine 2,3-butanediyltransferase | H(+) + riboflavin + 5-amino-6-(D-ribitylamino)uracil ⇌ H(+) + 2 6,7-dimethyl-8-(1-D-ribityl)lumazine | intracellular | 2.5.1.9 | Cp162_1112 | -
MNXR55878_i: 5-amino-6-(D-ribitylamino)uracil butanedionetransferase | H(+) + 6,7-dimethyl-8-(1-D-ribityl)lumazine + 2 H2O + phosphate ⇌ H(+) + 1-deoxy-L-glycero-tetrulose 4-phosphate + 5-amino-6-(D-ribitylamino)uracil | intracellular | 2.5.1.78, 2.5.1.9 | Cp162_1110 | -
MNXR57281_i: CTP:riboflavin 5'-phosphotransferase | H(+) + CDP + flavin mononucleotide ⇌ riboflavin + CTP(3-) | intracellular | 2.7.1.161 | Cp162_1269 | -